A KEGG organism pathway
Organism: Pantoea jilinensis (Prokaryotes > Bacteria > Enterobacteria > Pantoea)
The steps and any description are KEGG's general ones. This genome's genes are matched to them by orthology.
Only part of this genome's gene assignments is listed here. (part 2 of 3)

Reaction sequence 14
3) (2R,3S)-3-Isopropylmalate => 4-Methyl-2-oxopentanoate. (2R,3S)-3-Isopropylmalate + NAD+ <=> (2S)-2-Isopropyl-3-oxosuccinate + NADH + H+ (R04426, EC 1.1.1.85). Catalysed by 3-isopropylmalate dehydrogenase: leuB (KTJ90_15915). Then: 4-Methyl-2-oxopentanoate + CO2 <=> (2S)-2-Isopropyl-3-oxosuccinate (R01652). Non-enzymatic.

Reaction sequence 15
1) Chorismate <=> Prephenate (R01715, EC 5.4.99.5). Catalysed by chorismate mutase / prephenate dehydratase: pheA (KTJ90_04385); chorismate mutase / prephenate dehydrogenase: tyrA (KTJ90_04380).
2) Prephenate <=> Phenylpyruvate. Prephenate <=> Phenylpyruvate + H2O + CO2 (R01373, EC 4.2.1.51). Catalysed by chorismate mutase / prephenate dehydratase: pheA.
3) Phenylpyruvate <=> L-Phenylalanine. L-Phenylalanine + 2-Oxoglutarate <=> Phenylpyruvate + L-Glutamate (R00694, EC 2.6.1.1, 2.6.1.57, 2.6.1.9). Catalysed by aspartate aminotransferase: KTJ90_12695; histidinol-phosphate aminotransferase: hisC; aromatic-amino-acid transaminase: KTJ90_17685.

Reaction sequence 16
1) Dimethylallyl diphosphate + Isopentenyl diphosphate <=> Geranyl diphosphate. Dimethylallyl diphosphate + Isopentenyl diphosphate <=> Diphosphate + Geranyl diphosphate (R01658, EC 2.5.1.1). Catalysed by farnesyl diphosphate synthase: ispA (KTJ90_14655); geranylgeranyl diphosphate synthase, type II: KTJ90_20900.
2) Geranyl diphosphate + Isopentenyl diphosphate <=> trans,trans-Farnesyl diphosphate. Geranyl diphosphate + Isopentenyl diphosphate <=> Diphosphate + trans,trans-Farnesyl diphosphate (R02003, EC 2.5.1.10). Catalysed by farnesyl diphosphate synthase: ispA; geranylgeranyl diphosphate synthase, type II: KTJ90_20900.
3) trans,trans-Farnesyl diphosphate + Isopentenyl diphosphate <=> Geranylgeranyl diphosphate. trans,trans-Farnesyl diphosphate + Isopentenyl diphosphate <=> Diphosphate + Geranylgeranyl diphosphate (R02061, EC 2.5.1.29). Catalysed by geranylgeranyl diphosphate synthase, type II: KTJ90_20900.

Reaction sequence 17
1) L-Serine <=> O-Acetyl-L-serine. L-Serine + Acetyl-CoA <=> O-Acetyl-L-serine + CoA (R00586, EC 2.3.1.30). Catalysed by serine O-acetyltransferase: cysE (KTJ90_00700).
2) O-Acetyl-L-serine + Hydrogen sulfide <=> L-Cysteine. O-Acetyl-L-serine + Hydrogen sulfide <=> L-Cysteine + Acetate (R00897, EC 2.5.1.47). Catalysed by cysteine synthase: cysK (KTJ90_05420).

Reaction sequence 18 (genes listed for only part of it)
1) Lycopene <=> gamma-Carotene (R05341, EC 5.5.1.19). Catalysed by lycopene beta-cyclase: crtY (KTJ90_20910).
2) gamma-Carotene <=> beta-Carotene (R03824, EC 5.5.1.19). Catalysed by lycopene beta-cyclase: crtY.
3) beta-Carotene <=> beta-Cryptoxanthin. Reaction R07558.
4) beta-Cryptoxanthin <=> Zeaxanthin. Reaction R07559.

Reaction sequence 19 (genes listed for only part of it)
1) L-Aspartate <=> 4-Phospho-L-aspartate. Reaction R00480 (lysC, thrA), as in step 1 of reaction sequence 9.
2) 4-Phospho-L-aspartate <=> L-Aspartate 4-semialdehyde. Reaction R02291 (asd), as in step 2 of reaction sequence 9.
3) L-Aspartate 4-semialdehyde <=> (2S,4S)-4-Hydroxy-2,3,4,5-tetrahydrodipicolinate. Reaction R10147.
4) (2S,4S)-4-Hydroxy-2,3,4,5-tetrahydrodipicolinate <=> 2,3,4,5-Tetrahydrodipicolinate. 2,3,4,5-Tetrahydrodipicolinate + NAD+ + H2O <=> (2S,4S)-4-Hydroxy-2,3,4,5-tetrahydrodipicolinate + NADH + H+ (R04198, EC 1.17.1.8). Catalysed by 4-hydroxy-tetrahydrodipicolinate reductase: dapB (KTJ90_16035). Alternatively: 2,3,4,5-Tetrahydrodipicolinate + NADP+ + H2O <=> (2S,4S)-4-Hydroxy-2,3,4,5-tetrahydrodipicolinate + NADPH + H+ (R04199, EC 1.17.1.8). Catalysed by 4-hydroxy-tetrahydrodipicolinate reductase: dapB.
5) 2,3,4,5-Tetrahydrodipicolinate <=> LL-2,6-Diaminoheptanedioate. Reaction R07613.
6) LL-2,6-Diaminoheptanedioate <=> meso-2,6-Diaminoheptanedioate (R02735, EC 5.1.1.7). Catalysed by diaminopimelate epimerase: dapF (KTJ90_18260).
7) meso-2,6-Diaminoheptanedioate <=> L-Lysine. meso-2,6-Diaminoheptanedioate <=> L-Lysine + CO2 (R00451, EC 4.1.1.20). Catalysed by diaminopimelate decarboxylase: lysA (KTJ90_03835).

Reaction sequence 20 (genes listed for only part of it)
1) Ammonia <=> L-Glutamine. ATP + L-Glutamate + Ammonia <=> ADP + Orthophosphate + L-Glutamine (R00253, EC 6.3.1.2). Catalysed by glutamine synthetase: glnA (KTJ90_00435).
2) L-Glutamine <=> Carbamoyl phosphate. 2 ATP + L-Glutamine + HCO3- + H2O <=> 2 ADP + Orthophosphate + L-Glutamate + Carbamoyl phosphate (R00575, EC 6.3.5.5). Catalysed by carbamoyl-phosphate synthase large subunit: carB (KTJ90_16025); carbamoyl-phosphate synthase small subunit: carA (KTJ90_16030).
3) Carbamoyl phosphate <=> L-Citrulline. Carbamoyl phosphate + L-Ornithine <=> Orthophosphate + L-Citrulline (R01398, EC 2.1.3.3). Catalysed by ornithine carbamoyltransferase: argF (KTJ90_16745), argF (KTJ90_16760).
4) L-Citrulline <=> N-(L-Arginino)succinate. Reaction R01954.
5) N-(L-Arginino)succinate <=> L-Arginine. N-(L-Arginino)succinate <=> Fumarate + L-Arginine (R01086, EC 4.3.2.1). Catalysed by argininosuccinate lyase: argH (KTJ90_00875).
6) L-Arginine <=> CO2 + Ammonia. Reaction R13308.

Reaction sequence 21 (genes listed for only part of it)
1) D-Glucose 1-phosphate <=> dTDP-glucose. dTTP + D-Glucose 1-phosphate <=> Diphosphate + dTDP-glucose (R02328, EC 2.7.7.24). Catalysed by glucose-1-phosphate thymidylyltransferase: rfbA (KTJ90_18350).
2) dTDP-glucose <=> dTDP-4-oxo-6-deoxy-D-glucose. dTDP-glucose <=> dTDP-4-oxo-6-deoxy-D-glucose + H2O (R06513, EC 4.2.1.46). Catalysed by dTDP-glucose 4,6-dehydratase: rffG (KTJ90_18355).
3) dTDP-4-oxo-6-deoxy-D-glucose <=> dTDP-4-dehydro-beta-L-rhamnose. Reaction R06514.
4) dTDP-4-dehydro-beta-L-rhamnose <=> dTDP-L-rhamnose. Reaction R02777.

Further reactions
- 3-Oxo-OPC8-CoA <=> OPC6-CoA. OPC6-CoA + Acetyl-CoA <=> CoA + 3-Oxo-OPC8-CoA (R07891, EC 2.3.1.16). Catalysed by acetyl-CoA acyltransferase: fadI (KTJ90_05710), fadA (KTJ90_18085).
- 3-Oxo-OPC6-CoA <=> OPC4-CoA. OPC4-CoA + Acetyl-CoA <=> CoA + 3-Oxo-OPC6-CoA (R07895, EC 2.3.1.16). Catalysed by acetyl-CoA acyltransferase: fadI, fadA.
- 3-Oxo-OPC4-CoA <=> (+)-7-Isojasmonic acid CoA. (+)-7-Isojasmonic acid CoA + Acetyl-CoA <=> CoA + 3-Oxo-OPC4-CoA (R07899, EC 2.3.1.16). Catalysed by acetyl-CoA acyltransferase: fadI, fadA.
- Acetyl-CoA <=> Acetoacetyl-CoA. 2 Acetyl-CoA <=> CoA + Acetoacetyl-CoA (R00238, EC 2.3.1.16). Catalysed by acetyl-CoA acyltransferase: fadI, fadA.
- trans-Anhydromevalonate 5-phosphate <=> Isopentenyl phosphate. trans-Anhydromevalonate 5-phosphate <=> Isopentenyl phosphate + CO2 (R12895, EC 4.1.1.126). Catalysed by flavin prenyltransferase: KTJ90_05865.
- Hydrogen peroxide <=> Oxygen. 2 Hydrogen peroxide <=> Oxygen + 2 H2O (R00009, EC 1.11.1.6). Catalysed by catalase: katE (KTJ90_10440).
- Hydroxypyruvate <=> D-Glycerate. D-Glycerate + NAD+ <=> Hydroxypyruvate + NADH + H+ (R01388, EC 1.1.1.29, 1.1.1.81). Catalysed by glycerate dehydrogenase: KTJ90_20870; glyoxylate/hydroxypyruvate/2-ketogluconate reductase: ghrB (KTJ90_00085); glyoxylate/hydroxypyruvate reductase: KTJ90_07105.
- Hydroxypyruvate <=> D-Glycerate. D-Glycerate + NADP+ <=> Hydroxypyruvate + NADPH + H+ (R01392, EC 1.1.1.79, 1.1.1.81). Catalysed by glyoxylate/hydroxypyruvate/2-ketogluconate reductase: ghrB; glyoxylate/hydroxypyruvate reductase: KTJ90_07105.
- Glycine <=> Ammonia. Glycine + Tetrahydrofolate + NAD+ <=> 5,10-Methylenetetrahydrofolate + Ammonia + CO2 + NADH + H+ (R01221, EC 1.4.1.27). Catalysed by glycine cleavage system P protein (glycine dehydrogenase): gcvP (KTJ90_03750); dihydrolipoyl dehydrogenase: lpdA (KTJ90_15710); glycine cleavage system T protein (aminomethyltransferase): gcvT (KTJ90_03740); glycine cleavage system H protein: gcvH (KTJ90_03745).
- Demethylmenaquinol <=> Menaquinol. Demethylmenaquinol + S-Adenosyl-L-methionine <=> Menaquinol + S-Adenosyl-L-homocysteine (R09736, EC 2.1.1.163). Catalysed by demethylmenaquinone methyltransferase / 2-methoxy-6-polyprenyl-1,4-benzoquinol methylase: ubiE.
- 3,4-Dihydroxy-L-phenylalanine <=> 4,5-seco-Dopa. 3,4-Dihydroxy-L-phenylalanine + Oxygen <=> 4,5-seco-Dopa (R08836, EC 1.13.11.-). Catalysed by 4,5-DOPA dioxygenase extradiol: ygiD (KTJ90_03095).
- D-Fructose 6-phosphate <=> D-Mannose 6-phosphate. D-Mannose 6-phosphate <=> D-Fructose 6-phosphate (R00772, EC 5.3.1.8). Catalysed by mannose-6-phosphate isomerase: manA (KTJ90_10145).
- D-Mannose 6-phosphate <=> D-Mannose 1-phosphate (R01818, EC 5.4.2.8). Catalysed by phosphomannomutase: cpsG (KTJ90_06605).
- D-Mannose 1-phosphate <=> GDP-mannose. GTP + D-Mannose 1-phosphate <=> Diphosphate + GDP-mannose (R00885, EC 2.7.7.13). Catalysed by mannose-1-phosphate guanylyltransferase: KTJ90_06600.
- Anthraniloyl-CoA <=> 2-Methylquinolin-4-ol. Anthraniloyl-CoA + 2 Malonyl-CoA <=> 2-Methylquinolin-4-ol + 3 CO2 + 3 CoA (R12049, EC 2.3.1.-). Catalysed by acyl carrier protein: acpP (KTJ90_11995).
- Indoleglycerol phosphate <=> Indole. Indoleglycerol phosphate <=> Indole + D-Glyceraldehyde 3-phosphate (R02340, EC 4.2.1.20). Catalysed by tryptophan synthase alpha chain: trpA; tryptophan synthase beta chain: trpB.
- L-Methionine <=> S-Adenosyl-L-methionine. Orthophosphate + Diphosphate + S-Adenosyl-L-methionine <=> ATP + L-Methionine + H2O (R00177, EC 2.5.1.6). Catalysed by S-adenosylmethionine synthetase: metK (KTJ90_03630).
- delta-Carotene <=> alpha-Carotene (R06962, EC 5.5.1.19). Catalysed by lycopene beta-cyclase: crtY.
- Prephenate <=> L-Arogenate. Oxaloacetate + L-Arogenate <=> L-Aspartate + Prephenate (R01731, EC 2.6.1.57). Catalysed by aromatic-amino-acid transaminase: KTJ90_17685.
- L-Arogenate <=> L-Phenylalanine. L-Arogenate <=> L-Phenylalanine + H2O + CO2 (R00691, EC 4.2.1.51). Catalysed by chorismate mutase / prephenate dehydratase: pheA.
- L-Lysine <=> Cadaverine. L-Lysine <=> Cadaverine + CO2 (R00462, EC 4.1.1.18). Catalysed by lysine decarboxylase: KTJ90_15355.
- L-Glutamate + L-Cysteine => gamma-L-Glutamyl-L-cysteine. ATP + L-Glutamate + L-Cysteine <=> ADP + Orthophosphate + gamma-L-Glutamyl-L-cysteine (R00894, EC 6.3.2.2). Catalysed by glutamate---cysteine ligase: gshA (KTJ90_04325).
- trans,trans-Farnesyl diphosphate <=> di-trans,poly-cis-Undecaprenyl diphosphate. trans,trans-Farnesyl diphosphate + 8 Isopentenyl diphosphate <=> di-trans,poly-cis-Undecaprenyl diphosphate + 8 Diphosphate (R06447, EC 2.5.1.31). Catalysed by undecaprenyl diphosphate synthase: ispU (KTJ90_15415).
- trans,trans-Farnesyl diphosphate <=> all-trans-Octaprenyl diphosphate. trans,trans-Farnesyl diphosphate + 5 Isopentenyl diphosphate <=> all-trans-Octaprenyl diphosphate + 5 Diphosphate (R09248, EC 2.5.1.90). Catalysed by octaprenyl-diphosphate synthase: ispB (KTJ90_17020).
- Acyl-carrier protein + Malonyl-CoA <=> Malonyl-[acyl-carrier protein]. Malonyl-CoA + Acyl-carrier protein <=> CoA + Malonyl-[acyl-carrier protein] (R01626, EC 2.3.1.39). Catalysed by [acyl-carrier-protein] S-malonyltransferase: fabD (KTJ90_12005).
- Acetyl-CoA <=> Malonyl-CoA. ATP + Acetyl-CoA + HCO3- <=> ADP + Orthophosphate + Malonyl-CoA (R00742, EC 6.4.1.2). Catalysed by acetyl-CoA carboxylase, biotin carboxylase subunit: accC (KTJ90_02360); acetyl-CoA carboxylase carboxyl transferase subunit alpha: accA (KTJ90_15360); acetyl-CoA carboxylase carboxyl transferase subunit beta: accD (KTJ90_05840); acetyl-CoA carboxylase biotin carboxyl carrier protein: accB (KTJ90_02365).
- Acetaldehyde <=> Acetate. Acetaldehyde + NAD+ + H2O <=> Acetate + NADH + H+ (R00710, EC 1.2.1.3). Catalysed by aldehyde dehydrogenase (NAD+): KTJ90_07060.
- Acetate <=> Acetyl-CoA. ATP + Acetate + CoA <=> AMP + Diphosphate + Acetyl-CoA (R00235, EC 6.2.1.1). Catalysed by acetyl-CoA synthetase: acs (KTJ90_17565).
- Propanoyl-CoA + Acetyl-CoA <=> 2-Methylacetoacetyl-CoA. Propanoyl-CoA + Acetyl-CoA <=> CoA + 2-Methylacetoacetyl-CoA (R00927, EC 2.3.1.16). Catalysed by acetyl-CoA acyltransferase: fadI, fadA.
- cis-beta-D-Glucosyl-2-hydroxycinnamate <=> cis-2-Hydroxycinnamate. cis-beta-D-Glucosyl-2-hydroxycinnamate + H2O <=> cis-2-Hydroxycinnamate + D-Glucose (R04998, EC 3.2.1.21). Catalysed by beta-glucosidase: bglX (KTJ90_13300).
- Acetaldehyde <=> Acetate. Acetaldehyde + NADP+ + H2O <=> Acetate + NADPH + H+ (R00711, EC 1.2.1.-). Catalysed by aldehyde dehydrogenase: KTJ90_11645.
- Malonyl-CoA <=> Dodecanoyl-[acyl-carrier protein]. Malonyl-CoA + Acetyl-CoA <=> Dodecanoyl-[acyl-carrier protein] (R11671). Catalysed by 3-oxoacyl-[acyl-carrier protein] reductase: fabG (KTJ90_12000), KTJ90_12245, KTJ90_16900; enoyl-[acyl-carrier protein] reductase I: fabI (KTJ90_09160); [acyl-carrier-protein] S-malonyltransferase: fabD.
- L-Aspartate <=> Oxaloacetate. L-Aspartate + 2-Oxoglutarate <=> Oxaloacetate + L-Glutamate (R00355, EC 2.6.1.1). Catalysed by aspartate aminotransferase: KTJ90_12695.
- Oxaloacetate <=> Phosphoenolpyruvate. ATP + Oxaloacetate <=> ADP + Phosphoenolpyruvate + CO2 (R00341, EC 4.1.1.49). Catalysed by phosphoenolpyruvate carboxykinase (ATP): pckA (KTJ90_01785).
- Pyruvate <=> Phosphoenolpyruvate. ATP + Pyruvate + H2O <=> AMP + Phosphoenolpyruvate + Orthophosphate (R00199, EC 2.7.9.2). Catalysed by pyruvate, water dikinase: ppsA (KTJ90_10710).
- Pyruvate <=> Phosphoenolpyruvate. ATP + Pyruvate <=> ADP + Phosphoenolpyruvate (R00200, EC 2.7.1.40). Catalysed by pyruvate kinase: pyk (KTJ90_07995), pykF (KTJ90_10645).
- Pyruvate <=> Acetyl-CoA. Pyruvate + CoA + NAD+ <=> Acetyl-CoA + CO2 + NADH + H+ (R00209, EC 1.2.1.104). Catalysed by pyruvate dehydrogenase E1 component: aceE (KTJ90_15720); dihydrolipoyl dehydrogenase: lpdA; pyruvate dehydrogenase E2 component (dihydrolipoyllysine-residue acetyltransferase): aceF (KTJ90_15715).
- 4-Coumarate <=> 4-Hydroxystyrene. 4-Coumarate <=> 4-Hydroxystyrene + CO2 (R02952, EC 4.1.1.102). Catalysed by flavin prenyltransferase: KTJ90_05865.
- Sinapyl alcohol <=> Syringyl lignin (R03919, EC 1.11.1.21). Catalysed by catalase-peroxidase: katG (KTJ90_06845).
- L-Tyrosine <=> 3-(4-Hydroxyphenyl)pyruvate. L-Tyrosine + 2-Oxoglutarate <=> 3-(4-Hydroxyphenyl)pyruvate + L-Glutamate (R00734, EC 2.6.1.1, 2.6.1.57, 2.6.1.9). Catalysed by aspartate aminotransferase: KTJ90_12695; histidinol-phosphate aminotransferase: hisC; aromatic-amino-acid transaminase: KTJ90_17685.
- Coniferyl alcohol <=> Guaiacyl lignin (R02596, EC 1.11.1.21). Catalysed by catalase-peroxidase: katG.
- 4-Coumaryl alcohol <=> p-Hydroxyphenyl lignin (R04007, EC 1.11.1.21). Catalysed by catalase-peroxidase: katG.
- all-trans-Neurosporene <=> beta-Zeacarotene (R04801, EC 5.5.1.19). Catalysed by lycopene beta-cyclase: crtY.
- Dimethylallyl diphosphate <=> tRNA containing 6-isopentenyladenosine. Dimethylallyl diphosphate + tRNA adenine <=> Diphosphate + tRNA containing 6-isopentenyladenosine (R01122, EC 2.5.1.75). Catalysed by tRNA dimethylallyltransferase: miaA (KTJ90_02540).
- Dimethylallyl diphosphate <=> 1-Hydroxy-2-methyl-2-butenyl 4-diphosphate. Dimethylallyl diphosphate + 2 Oxidized ferredoxin + H2O <=> 1-Hydroxy-2-methyl-2-butenyl 4-diphosphate + 2 Reduced ferredoxin + 2 H+ (R08210, EC 1.17.7.4). Catalysed by 4-hydroxy-3-methylbut-2-en-1-yl diphosphate reductase: ispH.
- Menaquinone <=> Menaquinol. Menaquinone + H+ + NADH <=> Menaquinol + NAD+ (R02964, EC 1.6.5.2). Catalysed by NAD(P)H dehydrogenase (quinone): wrbA (KTJ90_12480).
- Phylloquinol <=> Phylloquinone. Phylloquinone + NADH + H+ <=> Phylloquinol + NAD+ (R03816, EC 1.6.5.2). Catalysed by NAD(P)H dehydrogenase (quinone): wrbA.
- (S)-2-Acetolactate <=> (R)-Acetoin. (S)-2-Acetolactate <=> (R)-Acetoin + CO2 (R02948, EC 4.1.1.5). Catalysed by acetolactate decarboxylase: budA (KTJ90_19155).
- Diacetyl <=> (S)-Acetoin. Diacetyl + NADH + H+ <=> (S)-Acetoin + NAD+ (R09078, EC 1.1.1.304). Catalysed by meso-butanediol dehydrogenase / (S,S)-butanediol dehydrogenase / diacetyl reductase: KTJ90_10930, KTJ90_19165.
- L-Valine <=> 3-Methyl-2-oxobutanoic acid. L-Valine + Pyruvate <=> 3-Methyl-2-oxobutanoic acid + L-Alanine (R01215, EC 2.6.1.66). Catalysed by alanine-synthesizing transaminase: KTJ90_05940.
- 2-Oxoglutarate <=> Succinyl-CoA. 2-Oxoglutarate + CoA + NAD+ <=> Succinyl-CoA + CO2 + NADH + H+ (R08549, EC 1.2.1.105). Catalysed by 2-oxoglutarate dehydrogenase E1 component: sucA (KTJ90_13670); dihydrolipoyl dehydrogenase: lpdA; 2-oxoglutarate dehydrogenase E2 component (dihydrolipoamide succinyltransferase): odhB (KTJ90_13665).
- L-Glutamate <=> 2-Oxoglutarate. 2 L-Glutamate + NADP+ <=> L-Glutamine + 2-Oxoglutarate + NADPH + H+ (R00114, EC 1.4.1.13). Catalysed by glutamate synthase (NADPH) large chain: KTJ90_17135.
- L-Glutamate <=> L-Glutamyl 5-phosphate. ATP + L-Glutamate <=> ADP + L-Glutamyl 5-phosphate (R00239, EC 2.7.2.11). Catalysed by glutamate 5-kinase: proB (KTJ90_15040).
- L-Glutamate <=> N-Acetyl-L-glutamate. Acetyl-CoA + L-Glutamate <=> CoA + N-Acetyl-L-glutamate (R00259, EC 2.3.1.1). Catalysed by amino-acid N-acetyltransferase: argA (KTJ90_03950).
- N-Acetyl-L-glutamate <=> N-Acetyl-L-glutamate 5-phosphate. ATP + N-Acetyl-L-glutamate <=> ADP + N-Acetyl-L-glutamate 5-phosphate (R02649, EC 2.7.2.8). Catalysed by acetylglutamate kinase: argB (KTJ90_00865).
- L-Glutamate + L-Aspartate 4-semialdehyde <=> 2-Oxoglutarate + L-2,4-Diaminobutanoate (R06977, EC 2.6.1.76). Catalysed by diaminobutyrate-2-oxoglutarate transaminase: KTJ90_20630.
- Links L-2,4-Diaminobutanoate and 1,3-Diaminopropane. L-2,4-Diaminobutanoate <=> 1,3-Diaminopropane + CO2 (R07650, EC 4.1.1.86). Catalysed by L-2,4-diaminobutyrate decarboxylase: KTJ90_20240, KTJ90_20635.
- Uroporphyrinogen I <=> Coproporphyrinogen I. Uroporphyrinogen I <=> Coproporphyrinogen I + 4 CO2 (R04972, EC 4.1.1.37). Catalysed by uroporphyrinogen decarboxylase: hemE.
- Heme <=> Heme O. Heme + H2O + trans,trans-Farnesyl diphosphate <=> Heme O + Diphosphate (R07411, EC 2.5.1.141). Catalysed by heme o synthase: cyoE (KTJ90_14620).
- 3-Phospho-D-glycerate <=> 3-Phospho-D-glyceroyl phosphate. ATP + 3-Phospho-D-glycerate <=> ADP + 3-Phospho-D-glyceroyl phosphate (R01512, EC 2.7.2.3). Catalysed by phosphoglycerate kinase: pgk (KTJ90_03665).
- 3-Phospho-D-glycerate <=> 3-Phosphonooxypyruvate. 3-Phospho-D-glycerate + NAD+ <=> 3-Phosphonooxypyruvate + NADH + H+ (R01513, EC 1.1.1.95). Catalysed by D-3-phosphoglycerate dehydrogenase / 2-oxoglutarate reductase: serA (KTJ90_03700), KTJ90_19960.
- L-Serine <=> Pyruvate. L-Serine <=> Pyruvate + Ammonia (R00220, EC 4.3.1.19). Catalysed by threonine dehydratase: ilvA (KTJ90_00995).
- L-Serine <=> O-Phospho-L-serine. O-Phospho-L-serine + H2O <=> L-Serine + Orthophosphate (R00582, EC 3.1.3.3). Catalysed by phosphoserine phosphatase: serB (KTJ90_16260).
- O-Phospho-L-serine <=> 3-Phosphonooxypyruvate. O-Phospho-L-serine + 2-Oxoglutarate <=> 3-Phosphonooxypyruvate + L-Glutamate (R04173, EC 2.6.1.52). Catalysed by phosphoserine aminotransferase: serC (KTJ90_12795).
- L-Cystathionine <=> L-Homocysteine. L-Cystathionine + H2O <=> L-Homocysteine + Ammonia + Pyruvate (R01286, EC 4.4.1.13). Catalysed by cysteine-S-conjugate beta-lyase: metC (KTJ90_03190); cysteine-S-conjugate beta-lyase: KTJ90_07890.
- L-Homocysteine <=> L-Methionine. 5-Methyltetrahydrofolate + L-Homocysteine <=> Tetrahydrofolate + L-Methionine (R00946, EC 2.1.1.13). Catalysed by 5-methyltetrahydrofolate--homocysteine methyltransferase: metH (KTJ90_17840).
- 2-(2'-Methylthio)ethylmalic acid <=> 3-(2'-Methylthio)ethylmalic acid (R08620, EC 4.2.1.170). Catalysed by 3-isopropylmalate/(R)-2-methylmalate dehydratase large subunit: leuC.
- 2-Oxo-5-methylthiopentanoic acid <=> Homomethionine. 2-Oxo-5-methylthiopentanoic acid + L-Amino acid <=> Homomethionine + 2-Oxo acid (R08622, EC 2.6.1.-). Catalysed by branched-chain amino acid aminotransferase: KTJ90_00985.
- L-Homocysteine <=> L-Methionine. 5-Methyltetrahydropteroyltri-L-glutamate + L-Homocysteine <=> Tetrahydropteroyltri-L-glutamate + L-Methionine (R04405, EC 2.1.1.14). Catalysed by 5-methyltetrahydropteroyltriglutamate--homocysteine methyltransferase: metE (KTJ90_18160).
- L-Homocysteine <=> L-Methionine. S-Methyl-L-methionine + L-Homocysteine <=> 2 L-Methionine (R11063, EC 2.1.1.10). Catalysed by homocysteine S-methyltransferase: mmuM (KTJ90_04550).
- 2-Phospho-D-glycerate <=> Phosphoenolpyruvate. 2-Phospho-D-glycerate <=> Phosphoenolpyruvate + H2O (R00658, EC 4.2.1.11). Catalysed by enolase 1/2/3: eno (KTJ90_04110).
- 2-Phospho-D-glycerate <=> 3-Phospho-D-glycerate (R01518, EC 5.4.2.11). Catalysed by 2,3-bisphosphoglycerate-dependent phosphoglycerate mutase: gpmA (KTJ90_13530); 2,3-bisphosphoglycerate-dependent phosphoglycerate mutase: gpmB (KTJ90_16155).
- Ammonia <=> Carbamoyl phosphate. ATP + Ammonia + HCO3- <=> ADP + Carbamoyl phosphate + H2O (R00150, EC 2.7.2.2). Catalysed by carbamate kinase: arcC (KTJ90_16755).
- Ammonia <=> L-Glutamine. L-Glutamine + H2O <=> L-Glutamate + Ammonia (R00256, EC 3.5.1.2, 6.3.5.5). Catalysed by glutaminase: glsB (KTJ90_20860); carbamoyl-phosphate synthase large subunit: carB; carbamoyl-phosphate synthase small subunit: carA.
- L-Proline <=> (S)-1-Pyrroline-5-carboxylate. L-Proline + NAD+ <=> (S)-1-Pyrroline-5-carboxylate + NADH + H+ (R01248, EC 1.5.1.2). Catalysed by pyrroline-5-carboxylate reductase: proC (KTJ90_14865).
- L-Proline <=> (S)-1-Pyrroline-5-carboxylate. L-Proline + NADP+ <=> (S)-1-Pyrroline-5-carboxylate + NADPH + H+ (R01251, EC 1.5.1.2). Catalysed by pyrroline-5-carboxylate reductase: proC.
- L-Proline <=> (S)-1-Pyrroline-5-carboxylate. L-Proline + Quinone <=> (S)-1-Pyrroline-5-carboxylate + Hydroquinone (R01253, EC 1.5.5.2). Catalysed by RHH-type transcriptional regulator, proline utilization regulon repressor / proline dehydrogenase / delta 1-pyrroline-5-carboxylate dehydrogenase: putA (KTJ90_07700).
- Links D-Glyceraldehyde and D-Glycerate. D-Glyceraldehyde + NAD+ + H2O <=> D-Glycerate + NADH + H+ (R01752, EC 1.2.1.3). Catalysed by aldehyde dehydrogenase (NAD+): KTJ90_07060.
- Phosphatidate <=> CDP-diacylglycerol. CDP-diacylglycerol + H2O <=> CMP + Phosphatidate (R01797, EC 3.6.1.26). Catalysed by CDP-diacylglycerol pyrophosphatase: KTJ90_00745, KTJ90_16465.
- CDP-diacylglycerol <=> Phosphatidylserine. CDP-diacylglycerol + L-Serine <=> CMP + Phosphatidylserine (R01800, EC 2.7.8.8). Catalysed by CDP-diacylglycerol---serine O-phosphatidyltransferase: pssA (KTJ90_04450).
- Phosphatidylserine <=> Phosphatidylethanolamine. Phosphatidylserine <=> Phosphatidylethanolamine + CO2 (R02055, EC 4.1.1.65). Catalysed by phosphatidylserine decarboxylase: psd (KTJ90_02485).
- Phosphatidate <=> CDP-diacylglycerol. CTP + Phosphatidate <=> Diphosphate + CDP-diacylglycerol (R01799, EC 2.7.7.41). Catalysed by phosphatidate cytidylyltransferase: cdsA (KTJ90_15410).
- Phosphatidate <=> 1-Acyl-sn-glycerol 3-phosphate. Phosphatidate + CoA <=> 1-Acyl-sn-glycerol 3-phosphate + Acyl-CoA (R02241, EC 2.3.1.51). Catalysed by 1-acyl-sn-glycerol-3-phosphate acyltransferase: KTJ90_03165.
- 1,2-Diacyl-sn-glycerol <=> Phosphatidate. ATP + 1,2-Diacyl-sn-glycerol <=> ADP + Phosphatidate (R02240, EC 2.7.1.107). Catalysed by diacylglycerol kinase (ATP): KTJ90_17745.
- Phosphatidylcholine <=> (9Z,12Z,15Z)-Octadecatrienoic acid. Phosphatidylcholine + H2O <=> 1-Acyl-sn-glycero-3-phosphocholine + (9Z,12Z,15Z)-Octadecatrienoic acid (R07859, EC 3.1.1.4). Catalysed by phospholipase A1/A2: pldA (KTJ90_18215).
- Phosphatidylcholine <=> (9Z,12Z,15Z)-Octadecatrienoic acid. Phosphatidylcholine + H2O <=> 2-Acyl-sn-glycero-3-phosphocholine + (9Z,12Z,15Z)-Octadecatrienoic acid (R07860, EC 3.1.1.32). Catalysed by phospholipase A1/A2: pldA.
- ADP <=> ATP. ATP + NDP <=> ADP + Nucleoside triphosphate (R00331, EC 2.7.4.6). Catalysed by nucleoside-diphosphate kinase: ndk (KTJ90_05015).
- L-Glutamate 5-semialdehyde <=> L-Glutamyl 5-phosphate. L-Glutamate 5-semialdehyde + Orthophosphate + NADP+ <=> L-Glutamyl 5-phosphate + NADPH + H+ (R03313, EC 1.2.1.41). Catalysed by glutamate-5-semialdehyde dehydrogenase: proA (KTJ90_15035).
- N-Acetyl-L-glutamate 5-semialdehyde <=> N-Acetyl-L-glutamate 5-phosphate. N-Acetyl-L-glutamate 5-semialdehyde + Orthophosphate + NADP+ <=> N-Acetyl-L-glutamate 5-phosphate + NADPH + H+ (R03443, EC 1.2.1.38). Catalysed by N-acetyl-gamma-glutamyl-phosphate reductase: argC (KTJ90_00860).

The pathway described above: Biosynthesis of secondary metabolites - Pantoea jilinensis
KEGG pathway pji01110
